Nitrogen metabolism in Acinetobacter baumannii Naval 78
Subsystem of AGORA2 Acinetobacter baumannii Naval 78, a genome-scale metabolic model of Acinetobacter baumannii Naval 78, version 2.01. It holds 3 reactions and 2 genes.

1. nitrate reductase NADH (NTRARx), EC 1.7.1.1
   H+ + NADH + Nitrate -> H2O + NAD+ + Nitrite  (cytosol)
   Genes: 903936.3.417_34.peg

2. nitrate reductase NADPH (NTRARy), EC 1.7.1.3
   H+ + NADPH + Nitrate -> H2O + NADP+ + Nitrite  (cytosol)
   Genes: 903936.3.417_34.peg
   MetaNetX MNXR6576

3. Ureidoglycolate hydrolase (UGLYCH), EC 3.5.3.19
   H2O + 2 H+ + (-)-Ureidoglycolate -> CO2 + glyoxylate + 2 Ammonium  (cytosol)
   Genes: ACINNAV78_RS22420
   MetaNetX MNXR84388

Genes: 903936.3.417_34.peg, ACINNAV78_RS22420